One subsystem of AGORA2 Lactobacillus johnsonii ATCC 33200, a genome-scale metabolic model of Lactobacillus johnsonii ATCC 33200, version 2.01: 5 reactions and 6 genes.
Reactions are grouped by the subsystem they have in other AGORA2 strains.

- CMP-N-acetyl-beta-neuraminate(2-) + alpha-N-acetylneuraminosyl-(2->3)-beta-D-galactosyl-(1->4)-beta-D-glucosylceramide(1-) <=> CMP + GD3 + H+ in the cytoplasm. CMP-N-acetylneuraminate:alpha-N-acetylneuraminyl-2,3-beta-D-galactoside alpha-2,8-N-acetylneuraminyltransferase, encoded by FC22_RS02390.
- alpha-N-Acetylneuraminyl-2,3-beta-D-galactosyl-R + CMP-N-acetyl-beta-neuraminate(2-) <=> alpha-N-Acetylneuraminyl-2,8-alpha-N-acetylneuraminyl-2,3-beta-D- galactosyl-R + CMP + H+ in the cytoplasm. CMP-N-acetylneuraminate:alpha-N-acetylneuraminyl-2,3-beta-D-galactoside alpha-2,8-N-acetylneuraminyltransferase, encoded by FC22_RS02390.
- N-acetylneuraminate + GT1b <=> GQ1 + H2O in the cytoplasm. Acylneuraminyl hydrolase, encoded by FC22_RS03050.
- N-acetylneuraminate + D-galactosyl-N-acylsphingosine + H+ <=> N-Acetylneuraminyl-Galactosylceramide + H2O in the cytoplasm. Acylneuraminyl hydrolase, encoded by FC22_RS03050.
- ganglioside GM1 + H2O <=> N-Acetyl-D-galactosaminyl-1,4-beta-N-acetylneuraminyl-2,3-alpha-D- galactosyl-1,4-beta-D-glucosylceramide + D-Galactose in the cytoplasm. D-Galactosyl-N-acetyl-D-galactosaminyl-(N-acetylneuraminyl)-D- galactosyl-D-glucosylceramide galactohydrolase, encoded by WP_004893903.1 or WP_004893901.1 or FC22_RS04380 or WP_004893909.1.

Subsystem: N-glycan degradation